Glycolysis / Gluconeogenesis in Campylobacter jejuni subsp. jejuni M1
Subsystem of 645464.3 (emmamglass/PATHGENN), a genome-scale metabolic model of Campylobacter jejuni subsp. jejuni M1. It holds 18 reactions and 20 genes.
The model file names no subsystems; reactions are grouped by the subsystem or pathway that their identifiers have in BiGG, VMH, KEGG or MetaCyc, so a group may be only a fragment of its pathway.
Gene identifiers with a prefix, such as scou:SCORR_v1c07590, appear to be sequence matches in KEGG and can belong to other species.

1. Phosphoglucomutase, EC 5.4.2.2, 5.4.2.5
   Glucose-1-phosphate <=> D-glucose-6-phosphate  (cytosol)
   Genes: scou:SCORR_v1c07590 or cjm:CJM1_1364

2. Glucose-6-Phosphate Isomerase, EC 5.1.3.15, 5.3.1.9
   D-glucose-6-phosphate <=> beta-D-Glucose 6-phosphate  (cytosol)
   Genes: cju:C8J_1434

3. Glucose-6-Phosphate Isomerase, EC 5.3.1.9
   beta-D-Glucose 6-phosphate <=> D-fructose-6-phosphate  (cytosol)
   Genes: cju:C8J_1434

4. D-fructose 1,6-diphosphatase, EC 3.1.3.11
   1,6-di-O-phosphonato-beta-D-fructofuranose + H2O <=> Phosphate + 6-O-phosphonato-beta-D-fructofuranose  (cytosol)
   Genes: cju:C8J_0787

5. RXN-6182, EC 5.3.1.9
   6-O-phosphonato-alpha-D-glucopyranose <=> 6-O-phosphonato-beta-D-fructofuranose  (cytosol)
   Genes: cju:C8J_1434

6. ALCOHOL-DEHYDROG-RXN, EC 1.1.1.1, 1.1.1.71
   Ethanol + NAD <=> Acetaldehyde + NADH + H+  (cytosol)
   Genes: xyl:ET495_11770

7. 1,6-Diphosphofructose aldolase, EC 4.1.2.13
   1,6-di-O-phosphonato-beta-D-fructofuranose <=> Glycerone-phosphate + Glyceraldehyde3-phosphate  (cytosol)
   Genes: cju:C8J_0559

8. Triosephosphate Isomerase, EC 5.3.1.1
   Glyceraldehyde3-phosphate <=> Glycerone-phosphate  (cytosol)
   Genes: cjm:CJM1_1358

9. 3-phosphoglyceraldehyde dehydrogenase, EC 1.2.1.12, 1.2.1.59
   NAD + Phosphate + Glyceraldehyde3-phosphate <=> 1,3-Bisphospho-D-glycerate + NADH + H+  (cytosol)
   Genes: cjm:CJM1_1360

10. 3-PGK, EC 2.7.2.3
   ATP + 3-Phosphoglycerate <=> ADP + 1,3-Bisphospho-D-glycerate  (cytosol)
   Genes: cjm:CJM1_1359

11. Acetyl-Coa Synthetase, EC 6.2.1.1
   ATP + CoA + Acetate => PPi + AMP + Acetyl-CoA + H+  (cytosol)
   Genes: cju:C8J_1436

12. pyruvate synthase, EC 1.2.7.-, 1.2.7.1
   CoA + Pyruvate + 2 Oxidizedferredoxin <=> CO2 + Acetyl-CoA + H+ + 2 Reducedferredoxin  (cytosol)
   Genes: cju:C8J_0498 or cju:C8J_1381 or cju:C8J_0497

13. ATP:oxaloacetate carboxy-lyase (transphosphorylating), EC 4.1.1.49
   ATP + Oxaloacetate <=> ADP + CO2 + Phosphoenolpyruvate  (cytosol)
   Genes: cju:C8J_0869

14. ATP:pyruvate 2-O-phosphotransferase, EC 2.7.1.40
   ADP + Phosphoenolpyruvate + H+ <=> ATP + Pyruvate  (cytosol)
   Genes: cju:C8J_0367

15. pyruvate dehydrogenase E1 component alpha subunit, EC 1.2.4.1, 2.2.1.6, 4.1.1.1
   Pyruvate + TPP + H+ => CO2 + 2-Hydroxyethyl-ThPP  (cytosol)
   Genes: cje:Cj0575 or cju:C8J_0536

16. (S)-Lactate:NAD+ oxidoreductase, EC 1.1.1.27
   L-Lactate + NAD <=> NADH + Pyruvate + H+  (cytosol)
   Genes: cju:C8J_1111

17. 14-3-2-protein, EC 4.2.1.11
   2-Phospho-D-glycerate <=> H2O + Phosphoenolpyruvate  (cytosol)
   Genes: cjj:CJJ81176_1668

18. 2-Phospho-D-glycerate 2,3-phosphomutase, EC 5.4.2.1, 5.4.2.11, 5.4.2.12
   3-Phosphoglycerate <=> 2-Phospho-D-glycerate  (cytosol)
   Genes: cju:C8J_0409

Genes: cje:Cj0575, cju:C8J_0536, scou:SCORR_v1c07590, cjm:CJM1_1364, cju:C8J_0787, cjm:CJM1_1360, cju:C8J_0498, cju:C8J_1381, cju:C8J_0497, cju:C8J_1434, xyl:ET495_11770, cju:C8J_0559, cjm:CJM1_1358, cju:C8J_0367, cju:C8J_1436, cjm:CJM1_1359, cju:C8J_0869, cju:C8J_0409, cju:C8J_1111, cjj:CJJ81176_1668